Cell Envelope Biosynthesis in an organism or community that the file does not name
Subsystem of P3_B3 (Mvgnu/glyclact), a genome-scale metabolic model of an organism or community that the file does not name. It holds 51 reactions and 34 genes.
The model file names no subsystems; reactions are grouped by the subsystem or pathway that their identifiers have in BiGG, VMH, KEGG or MetaCyc, so a group may be only a fragment of its pathway.

- (R)-3-Hydroxyoctanoyl-[acyl-carrier protein] -> H2O + Trans-Oct-2-enoyl-[acyl-carrier protein] in the cytosol. 3-hydroxyacyl-[acyl-carrier-protein] dehydratase (n-C8:0) (EC 2.3.1.-, 2.3.1.85, 2.3.1.86, 4.2.1.58, 4.2.1.59, 4.2.1.61), encoded by KONNABIK_00943 or KONNABIK_02876 or KONNABIK_03141. KEGG R04537; MetaNetX MNXR94888.
- H+ + NADH + Trans-Oct-2-enoyl-[acyl-carrier protein] -> NAD+ + Octanoyl-ACP (n-C8:0ACP) in the cytosol. Enoyl-[acyl-carrier-protein] reductase (NADH) (n-C8:0) (EC 2.3.1.-), encoded by KONNABIK_00653. MetaNetX MNXR97867.
- H2O + Octanoyl-ACP (n-C8:0ACP) -> Acyl carrier protein + H+ + Octanoate (n-C8:0) in the cytosol. Fatty-acyl-ACP hydrolase (EC 3.1.2.21), encoded by KONNABIK_01636. MetaNetX MNXR99125.
- Acyl carrier protein + ATP + Tetradecenoate (n-C14:1) -> AMP + Diphosphate + Cis-tetradec-7-enoyl-[acyl-carrier protein] (n-C14:1) in the cytosol. Acyl-[acyl-carrier-protein] synthetase  (n-C14:1) (EC 6.2.1.20), encoded by KONNABIK_02240 or (KONNABIK_02240 and KONNABIK_02460). MetaNetX MNXR95141.
- H2O + Cis-tetradec-7-enoyl-[acyl-carrier protein] (n-C14:1) -> Acyl carrier protein + H+ + Tetradecenoate (n-C14:1) in the cytosol. Fatty-acyl-ACP hydrolase (EC 3.1.2.14), encoded by KONNABIK_01636. MetaNetX MNXR99093.
- Acyl carrier protein + ATP + Hexadecenoate (n-C16:1) -> AMP + Cis-hexadec-9-enoyl-[acyl-carrier protein] (n-C16:1) + Diphosphate in the cytosol. Acyl-[acyl-carrier-protein] synthetase  (n-C16:1), encoded by KONNABIK_02240 or (KONNABIK_02240 and KONNABIK_02460). MetaNetX MNXR95143.
- H2O + Cis-hexadec-9-enoyl-[acyl-carrier protein] (n-C16:1) -> Acyl carrier protein + H+ + Hexadecenoate (n-C16:1) in the cytosol. Fatty-acyl-ACP hydrolase (EC 3.1.2.14), encoded by KONNABIK_01636. MetaNetX MNXR99103.
- Acyl carrier protein + ATP + Dodecanoate (n-C12:0) -> AMP + Dodecanoyl-ACP (n-C12:0ACP) + Diphosphate in the cytosol. Acyl-[acyl-carrier-protein] synthetase  (n-C12:0) (EC 6.2.1.), encoded by KONNABIK_02240 or (KONNABIK_02240 and KONNABIK_02460). MetaNetX MNXR95146.
- Dodecanoyl-ACP (n-C12:0ACP) + H2O -> Acyl carrier protein + Dodecanoate (n-C12:0) + H+ in the cytosol. Fatty-acyl-ACP hydrolase (EC 3.1.2.21), encoded by KONNABIK_01636. MetaNetX MNXR99087.
- Acyl carrier protein + ATP + Octanoate (n-C8:0) -> AMP + Octanoyl-ACP (n-C8:0ACP) + Diphosphate in the cytosol. Acyl-[acyl-carrier-protein] synthetase  (n-C8:0) (EC 6.2.1.), encoded by KONNABIK_02240 or (KONNABIK_02240 and KONNABIK_02460). MetaNetX MNXR95148.
- H+ + NADPH + Trans-Oct-2-enoyl-[acyl-carrier protein] -> NADP+ + Octanoyl-ACP (n-C8:0ACP) in the cytosol. Enoyl-[acyl-carrier-protein] reductase (NADPH) (n-C8:0) (EC 2.3.1.86), encoded by KONNABIK_00653. MetaNetX MNXR97868.
- 2 D-Alanine + ATP <-> ADP + D-Alanyl-D-alanine + H+ + Phosphate in the cytosol. D-alanine-D-alanine ligase (reversible) (EC 6.3.2.4), encoded by KONNABIK_01026 or KONNABIK_01027 or KONNABIK_01662. Rhea 11224, 11225; KEGG R01150; MetaNetX MNXR95678.
- D-Alanyl-D-alanine + ATP + UDP-N-acetylmuramoyl-L-alanyl-D-gamma-glutamyl-meso-2,6-diaminopimelate -> ADP + H+ + Phosphate + UDP-N-acetylmuramoyl-L-alanyl-D-glutamyl-meso-2,6-diaminopimeloyl-D-alanyl-D-alanine in the cytosol. UDP-N-acetylmuramoyl-L-alanyl-D-glutamyl-meso-2,6-diaminopimeloyl-D-alanyl-D-alanine synthetase (EC 6.3.2.10), encoded by KONNABIK_01033. MetaNetX MNXR105094.
- Undecaprenyl phosphate + UDP-N-acetylmuramoyl-L-alanyl-D-glutamyl-meso-2,6-diaminopimeloyl-D-alanyl-D-alanine -> Undecaprenyl-diphospho-N-acetylmuramoyl-L-alanyl-D-glutamyl-meso-2,6-diaminopimeloyl-D-alanyl-D-alanine + UMP in the cytosol. Phospho-N-acetylmuramoyl-pentapeptide-transferase (meso-2,6-diaminopimelate) (EC 2.7.8.13), encoded by KONNABIK_01032. MetaNetX MNXR102373.
- UDP-N-acetyl-D-glucosamine + Undecaprenyl-diphospho-N-acetylmuramoyl-L-alanyl-D-glutamyl-meso-2,6-diaminopimeloyl-D-alanyl-D-alanine -> H+ + Undecaprenyl-diphospho-N-acetylmuramoyl-(N-acetylglucosamine)-L-ala-D-glu-meso-2,6-diaminopimeloyl-D-ala-D-ala + UDP in the cytosol. UDP-N-acetylglucosamine-N-acetylmuramyl-(pentapeptide)pyrophosphoryl-undecaprenol N-acetylglucosamine transferase (EC 2.4.1.227), encoded by KONNABIK_01029. Rhea 31227, 31228; KEGG R05032, R06174; MetaNetX MNXR139325.
- ATP [cytosol] + CoA [cytosol] + Decanoate (n-C10:0) [periplasm] + H+ [periplasm] -> AMP [cytosol] + Decanoyl-CoA (n-C10:0CoA) [cytosol] + H+ [cytosol] + Diphosphate [cytosol]. Fatty-acid-CoA ligase (decanoate transport via vectoral Co-A coupling), encoded by KONNABIK_00488. MetaNetX MNXR99142.
- Decanoyl-CoA (n-C10:0CoA) + H2O -> CoA + Decanoate (n-C10:0) + H+ in the cytosol. Fatty-acid-CoA thioesterase (decanoate) (EC 3.1.2.2), encoded by KONNABIK_01580. MetaNetX MNXR99127.
- ATP [cytosol] + CoA [cytosol] + Dodecanoate (n-C12:0) [periplasm] + H+ [periplasm] -> AMP [cytosol] + Dodecanoyl-CoA (n-C12:0CoA) [cytosol] + H+ [cytosol] + Diphosphate [cytosol]. Fatty-acid-CoA ligase (dodecanoate transport via vectoral Co-A coupling), encoded by KONNABIK_00488. MetaNetX MNXR99144.
- Dodecanoyl-CoA (n-C12:0CoA) + H2O -> CoA + Dodecanoate (n-C12:0) + H+ in the cytosol. Fatty-acid-CoA thioesterase (dodecanoate) (EC 3.1.2.2), encoded by KONNABIK_01580. MetaNetX MNXR99128.
- ATP [cytosol] + CoA [cytosol] + H+ [periplasm] + Tetradecanoate (n-C14:0) [periplasm] -> AMP [cytosol] + H+ [cytosol] + Diphosphate [cytosol] + Tetradecanoyl-CoA (n-C14:0CoA) [cytosol]. Fatty-acid-CoA ligase (tetradecanoate transport via vectoral Co-A coupling), encoded by KONNABIK_00488. MetaNetX MNXR99147.
- H2O + Tetradecanoyl-CoA (n-C14:0CoA) -> CoA + H+ + Tetradecanoate (n-C14:0) in the cytosol. Fatty-acid-CoA thioesterase (tetradecanoate) (EC 3.1.2.2), encoded by KONNABIK_00612 or KONNABIK_01580. MetaNetX MNXR99129.
- ATP [cytosol] + CoA [cytosol] + H+ [periplasm] + Tetradecenoate (n-C14:1) [periplasm] -> AMP [cytosol] + H+ [cytosol] + Diphosphate [cytosol] + Tetradecenoyl-CoA (n-C14:1CoA) [cytosol]. Fatty-acid-CoA ligase (tetradecenoate transport via vectoral Co-A coupling), encoded by KONNABIK_00488. MetaNetX MNXR99149.
- H2O + Tetradecenoyl-CoA (n-C14:1CoA) -> CoA + H+ + Tetradecenoate (n-C14:1) in the cytosol. Fatty-acid-CoA thioesterase (tetradecenoate), encoded by KONNABIK_01580. MetaNetX MNXR99130.
- ATP [cytosol] + CoA [cytosol] + H+ [periplasm] + Hexadecanoate (n-C16:0) [periplasm] -> AMP [cytosol] + H+ [cytosol] + Palmitoyl-CoA (n-C16:0CoA) [cytosol] + Diphosphate [cytosol]. Fatty-acid-CoA ligase (hexadecanoate transport via vectoral Co-A coupling), encoded by KONNABIK_00488. Rhea 51716, 51717; MetaNetX MNXR99155.
- H2O + Palmitoyl-CoA (n-C16:0CoA) -> CoA + H+ + Hexadecanoate (n-C16:0) in the cytosol. Fatty-acid-CoA thioesterase (hexadecanoate) (EC 3.1.2.2, 3.1.2.22), encoded by KONNABIK_00612 or KONNABIK_01580. Rhea 16645, 16646; KEGG R01274; MetaNetX MNXR99131.
- ATP [cytosol] + CoA [cytosol] + H+ [periplasm] + Hexadecenoate (n-C16:1) [periplasm] -> AMP [cytosol] + H+ [cytosol] + Hexadecenoyl-CoA (n-C16:1CoA) [cytosol] + Diphosphate [cytosol]. Fatty-acid-CoA ligase (hexadecenoate transport via vectoral Co-A coupling), encoded by KONNABIK_00488. MetaNetX MNXR99158.
- H2O + Hexadecenoyl-CoA (n-C16:1CoA) -> CoA + H+ + Hexadecenoate (n-C16:1) in the cytosol. Fatty-acid-CoA thioesterase (hexadecenoate), encoded by KONNABIK_00612 or KONNABIK_01580. MetaNetX MNXR99132.
- ATP [cytosol] + CoA [cytosol] + H+ [periplasm] + Octadecanoate (n-C18:0) [periplasm] -> AMP [cytosol] + H+ [cytosol] + Diphosphate [cytosol] + Stearoyl-CoA (n-C18:0CoA) [cytosol]. Fatty-acid-CoA ligase (octadecanoate transport via vectoral Co-A coupling), encoded by KONNABIK_00488. Rhea 51720, 51721; MetaNetX MNXR99167.
- H2O + Stearoyl-CoA (n-C18:0CoA) -> CoA + H+ + Octadecanoate (n-C18:0) in the cytosol. Fatty-acid-CoA thioesterase (octadecanoate) (EC 3.1.2.2), encoded by KONNABIK_01580. Rhea 30139, 30140; KEGG R08174; MetaNetX MNXR99133.
- ATP [cytosol] + CoA [cytosol] + H+ [periplasm] + Octadecenoate (n-C18:1) [periplasm] -> AMP [cytosol] + H+ [cytosol] + Octadecenoyl-CoA (n-C18:1CoA) [cytosol] + Diphosphate [cytosol]. Fatty-acid-CoA ligase (octadecenoate transport via vectoral Co-A coupling), encoded by KONNABIK_00488. MetaNetX MNXR99173.
- H2O + Octadecenoyl-CoA (n-C18:1CoA) -> CoA + H+ + Octadecenoate (n-C18:1) in the cytosol. Fatty-acid-CoA thioesterase (octadecenoate), encoded by KONNABIK_01580. MetaNetX MNXR99134.
- ATP [cytosol] + CoA [cytosol] + H+ [periplasm] + Hexanoate (n-C6:0) [periplasm] -> AMP [cytosol] + H+ [cytosol] + Hexanoyl-CoA (n-C6:0CoA) [cytosol] + Diphosphate [cytosol]. Fatty-acid-CoA ligase (hexanoate transport via vectoral Co-A coupling), encoded by KONNABIK_00488. MetaNetX MNXR99204.
- H2O + Hexanoyl-CoA (n-C6:0CoA) -> CoA + H+ + Hexanoate (n-C6:0) in the cytosol. Fatty-acid-CoA thioesterase (hexanoate), encoded by KONNABIK_01580. MetaNetX MNXR99139.
- ATP [cytosol] + CoA [cytosol] + H+ [periplasm] + Octanoate (n-C8:0) [periplasm] -> AMP [cytosol] + H+ [cytosol] + Octanoyl-CoA (n-C8:0CoA) [cytosol] + Diphosphate [cytosol]. Fatty-acid-CoA ligase (octanoate transport via vectoral Co-A coupling), encoded by KONNABIK_00488. Rhea 51824, 51825; MetaNetX MNXR99206.
- H2O + Octanoyl-CoA (n-C8:0CoA) -> CoA + H+ + Octanoate (n-C8:0) in the cytosol. Fatty-acid-CoA thioesterase (octanoate), encoded by KONNABIK_01580. Rhea 30143, 30144; MetaNetX MNXR99140.
- Acetyl-CoA + D-Glucosamine 1-phosphate -> N-Acetyl-D-glucosamine 1-phosphate + CoA + H+ in the cytosol. Glucosamine-1-phosphate N-acetyltransferase (EC 2.3.1.157, 2.3.1.4), encoded by KONNABIK_02624. MetaNetX MNXR99841.
- N-Acetyl-D-glucosamine 1-phosphate + H+ + UTP -> Diphosphate + UDP-N-acetyl-D-glucosamine in the cytosol. UDP-N-acetylglucosamine diphosphorylase (EC 2.7.7.23), encoded by KONNABIK_02624. MetaNetX MNXR105033.
- Phosphoenolpyruvate + UDP-N-acetyl-D-glucosamine -> Phosphate + UDP-N-acetyl-3-O-(1-carboxyvinyl)-D-glucosamine in the cytosol. UDP-N-acetylglucosamine 1-carboxyvinyltransferase (EC 2.5.1.7), encoded by KONNABIK_01953. Rhea 18681, 18682; KEGG R00660; MetaNetX MNXR105032.
- H+ + NADPH + UDP-N-acetyl-3-O-(1-carboxyvinyl)-D-glucosamine -> NADP+ + UDP-N-acetylmuramate in the cytosol. UDP-N-acetylenolpyruvoylglucosamine reductase (EC 1.3.1.98), encoded by KONNABIK_02816. Rhea 12248, 12249; KEGG R03192; MetaNetX MNXR141027.
- L-Alanine + ATP + UDP-N-acetylmuramate -> ADP + H+ + Phosphate + UDP-N-acetylmuramoyl-L-alanine in the cytosol. UDP-N-acetylmuramoyl-L-alanine synthetase (EC 6.3.2.8), encoded by KONNABIK_01028. Rhea 23372, 23373; KEGG R03193; MetaNetX MNXR141024.
- ATP + D-Glutamate + UDP-N-acetylmuramoyl-L-alanine -> ADP + H+ + Phosphate + UDP-N-acetylmuramoyl-L-alanyl-D-glutamate in the cytosol. UDP-N-acetylmuramoyl-L-alanyl-D-glutamate synthetase (EC 6.3.2.9), encoded by KONNABIK_01031. Rhea 16429, 16430; KEGG R02783; MetaNetX MNXR105038.
- Meso-2,6-Diaminoheptanedioate + ATP + UDP-N-acetylmuramoyl-L-alanyl-D-glutamate -> ADP + H+ + Phosphate + UDP-N-acetylmuramoyl-L-alanyl-D-gamma-glutamyl-meso-2,6-diaminopimelate in the cytosol. UDP-N-acetylmuramoyl-L-alanyl-D-glutamyl-meso-2,6-diaminopimelate synthetase (EC 6.3.2.13), encoded by KONNABIK_01034. MetaNetX MNXR105013.
- D-Glucose 1-phosphate + H+ + UTP -> Diphosphate + UDPglucose in the cytosol. UTP-glucose-1-phosphate uridylyltransferase (irreversible) (EC 2.7.7.64, 2.7.7.9), encoded by KONNABIK_00593 or (KONNABIK_00254 and KONNABIK_00593). Rhea 19889, 19890; KEGG R00289; MetaNetX MNXR143121.
- D-Fructose 6-phosphate + L-Glutamine -> D-Glucosamine 6-phosphate + L-Glutamate in the cytosol. Glutamine-fructose-6-phosphate transaminase (EC 2.6.1.16), encoded by KONNABIK_02625. MetaNetX MNXR100107.
- D-Glucosamine 1-phosphate <-> D-Glucosamine 6-phosphate in the cytosol. Phosphoglucosamine mutase (EC 5.4.2.10), encoded by KONNABIK_01937. Rhea 23424, 23425; KEGG R02060; MetaNetX MNXR102526.
- D-Glutamate <-> L-Glutamate in the cytosol. Glutamate racemase (EC 5.1.1.3), encoded by KONNABIK_04139. Rhea 12813, 12814; KEGG R00260; MetaNetX MNXR100288.
- H2O + 1D-myo-Inositol 1-phosphate -> Myo-Inositol + Phosphate in the cytosol. Myo-inositol 1-phosphatase (EC 3.1.3.25), encoded by KONNABIK_03247. Rhea 27670, 27671; KEGG R01185; MetaNetX MNXR101570.
- H2O + Undecaprenyl diphosphate -> H+ + Phosphate + Undecaprenyl phosphate in the cytosol. Undecaprenyl-diphosphatase, encoded by KONNABIK_00641 or KONNABIK_01823 or KONNABIK_03034. Rhea 17069, 17070; MetaNetX MNXR105042.
- GDP-D-mannose + H2O -> GDP + H+ + D-Mannose in the cytosol. GDP-mannose mannosyl hydrolase, encoded by KONNABIK_00244. Rhea 28102, 28103; MetaNetX MNXR100091.
- GDP-D-mannose + H2O -> GMP + 2 H+ + D-Mannose 1-phosphate in the cytosol. GDP-mannose phyrophosphatase (EC 3.6.1.-, 3.6.1.21), encoded by KONNABIK_03312. Rhea 27978, 27979; KEGG R00881; MetaNetX MNXR100092.
- GDP + H+ + D-Mannose 1-phosphate -> GDP-D-mannose + Phosphate in the cytosol. Mannose-1-phosphate guanylyltransferase (GDP) (EC 2.7.7.22), encoded by KONNABIK_00246. Rhea 12905, 12906; KEGG R00883; MetaNetX MNXR101376.

Genes: KONNABIK_00943, KONNABIK_02876, KONNABIK_03141, KONNABIK_02240, KONNABIK_02460, KONNABIK_01026, KONNABIK_01027, KONNABIK_01662, KONNABIK_00653, KONNABIK_01636, KONNABIK_01580, KONNABIK_00612, KONNABIK_00488, KONNABIK_02624, KONNABIK_00593, KONNABIK_00254, KONNABIK_00244, KONNABIK_03312, KONNABIK_02625, KONNABIK_04139, KONNABIK_00246, KONNABIK_03247, KONNABIK_01032, KONNABIK_01937, KONNABIK_01034, KONNABIK_01953, KONNABIK_01029, KONNABIK_01031, KONNABIK_01028, KONNABIK_02816, KONNABIK_00641, KONNABIK_01823, KONNABIK_03034, KONNABIK_01033